One subsystem of EMBL GEMs Streptococcus equi subsp zooepidemicus H70, a genome-scale metabolic model of Streptococcus equi subsp zooepidemicus H70: 14 reactions and 10 genes.
The model file names no subsystems; reactions are grouped by the subsystem or pathway that their identifiers have in BiGG, VMH, KEGG or MetaCyc, so a group may be only a fragment of its pathway.

- 3-Oxododecanoyl-CoA + CoA => Acetyl-CoA + Decanoyl-CoA (n-C10:0CoA) in the cytosol. Acetyl-CoA C-acyltransferase (decanoyl-CoA) (r) (EC 2.3.1.9), encoded by WP_012677632.1.
- 2 Acetyl-CoA <=> Acetoacetyl-CoA + CoA in the cytosol. Acetyl-CoA C-acetyltransferase (EC 2.3.1.9), encoded by WP_012677585.1 or WP_012677632.1.
- Acetyl-CoA + Butanoyl-CoA <=> 3-Oxohexanoyl-CoA + CoA in the cytosol. Acetyl-CoA C-acyltransferase (butanoyl-CoA) (r) (EC 2.3.1.9), encoded by WP_012677585.1 or WP_012677632.1.
- Acetyl-CoA + Hexanoyl-CoA (n-C6:0CoA) <=> 3-Oxooctanoyl-CoA + CoA in the cytosol. Acetyl-CoA C-acyltransferase (hexanoyl-CoA) (r) (EC 2.3.1.9), encoded by WP_012677632.1.
- Acetyl-CoA + Octanoyl-CoA (n-C8:0CoA) <=> 3-Oxodecanoyl-CoA + CoA in the cytosol. Acetyl-CoA C-acyltransferase (octanoyl-CoA) (r) (EC 2.3.1.9), encoded by WP_012677632.1.
- Acetyl-CoA + Dodecanoyl-CoA (n-C12:0CoA) <=> 3-Oxotetradecanoyl-CoA + CoA in the cytosol. Acetyl-CoA C-acyltransferase (dodecanoyl-CoA) (r) (EC 2.3.1.9), encoded by WP_012677632.1.
- Acetyl-CoA + Tetradecanoyl-CoA (n-C14:0CoA) <=> 3-Oxohexadecanoyl-CoA + CoA in the cytosol. Acetyl-CoA C-acyltransferase (tetradecanoyl-CoA) (r) (EC 2.3.1.9), encoded by WP_012677632.1.
- 3-Oxooctadecanoyl-CoA + CoA <=> Acetyl-CoA + Palmitoyl-CoA (n-C16:0CoA) in the cytosol. Acetyl-CoA acyltransferase (hexadecanoyl-CoA), (r), encoded by WP_012677632.1.
- Acetyl-CoA + ATP + Bicarbonate => ADP + H+ + Malonyl-CoA + Phosphate in the cytosol. Acetyl-CoA carboxylase (EC 6.4.1.2), encoded by WP_012678443.1 and WP_012678444.1 and WP_012678445.1 and WP_012678446.1.
- Acyl carrier protein + Malonyl-CoA <=> CoA + Malonyl-[acyl-carrier protein] in the cytosol. Malonyl-CoA-ACP transacylase (EC 2.3.1.86), encoded by WP_012678448.1 or (WP_012515057.1 and WP_012678448.1).
- Acetyl-ACP + H+ + Malonyl-[acyl-carrier protein] => Acyl carrier protein + Acetoacetyl-ACP + CO2 in the cytosol. Beta-ketoacyl-ACP synthase (EC 2.3.1.86), encoded by WP_012678447.1 or WP_012678450.1.
- Acyl carrier protein + Acetyl-CoA <=> Acetyl-ACP + CoA in the cytosol. Acetyl-CoA ACP transacylase (EC 2.3.1.86), encoded by WP_012678450.1 or (WP_012515057.1 and WP_012678450.1).
- Acetyl-CoA + H+ + Malonyl-[acyl-carrier protein] => Acetoacetyl-ACP + CO2 + CoA in the cytosol. Beta-ketoacyl-ACP synthase (2) (EC 2.3.1.180), encoded by WP_012678450.1.
- H+ + Malonyl-[acyl-carrier protein] => Acetyl-ACP + CO2 in the cytosol. Malonyl-ACP decarboxylase (EC 4.1.1.87), encoded by WP_012678450.1.

Subsystem: Membrane Lipid Metabolism